One subsystem of GCA_040096145.1 (dienerlab/2026_strain_course), a genome-scale metabolic model of an organism or community that the file does not name: 5 reactions and 6 genes.

- H2O + CO2 + NH3 + 2 ATP → Phosphate + 3 H+ + 2 ADP + Carbamoylphosphate in the cytosol. Carbon-dioxide:ammonia ligase (ADP-forming,carbamate-phosphorylating) (EC 6.3.4.16), encoded by JBBMFH010000011_1_39.
- Carbamoylphosphate + Ornithine → Phosphate + H+ + Citrulline in the cytosol. Carbamoyl-phosphate:L-ornithine carbamoyltransferase (EC 2.1.3.3), encoded by JBBMFH010000010_1_9 or JBBMFH010000026_1_69.
- ATP + L-Aspartate + Citrulline → PPi + 2 H+ + AMP + L-Argininosuccinate in the cytosol. L-Citrulline:L-aspartate ligase (AMP-forming) (EC 6.3.4.5), encoded by JBBMFH010000007_1_62.
- L-Argininosuccinate ⇌ Fumarate + L-Arginine in the cytosol. 2-(Nomega-L-arginino)succinate arginine-lyase (fumarate-forming) (EC 4.3.2.1), encoded by JBBMFH010000019_1_8.
- NH3 + 2 ATP + H2CO3 → Phosphate + 2 H+ + 2 ADP + Carbamoylphosphate in the cytosol. rxn07456 (EC 6.3.5.5), encoded by JBBMFH010000011_1_38 and JBBMFH010000011_1_39.

Subsystem: urea cycle